Butanoate metabolism in Bacillus cereus VD154
Subsystem of AGORA2 Bacillus cereus VD154, a genome-scale metabolic model of Bacillus cereus VD154, version 2.01. It holds 13 reactions and 26 genes.

- Acetoacetyl-CoA + Acetate <-> Acetoacetate + Acetyl-CoA in the cytosol. Acetyl-CoA:acetoacetyl-CoA transferase, reversible (EC 2.8.3.8), encoded by IK5_RS00955 and IK5_RS00950.
- (R)-3-hydroxybutyrate + NAD+ <-> Acetoacetate + H+ + NADH in the cytosol. (R)-3-Hydroxybutanoate:NAD+ oxidoreductase (EC 1.1.1.30), encoded by IK5_RS18135 or WP_000258428.1.
- (R)-Acetoin + CoA + NAD+ <-> Acetaldehyde + Acetyl-CoA + H+ + NADH in the cytosol. acetoin dehydrogenase complex (EC 2.3.1.190), encoded by IK5_RS03490 and IK5_RS03500 and IK5_RS03505 and IK5_RS03495.
- Acetate + Butanoyl-CoA <-> Acetyl-CoA + Butyrate in the cytosol. Acetyl-CoA:butyrate-CoA transferase, reversible (EC 2.8.3.8), encoded by IK5_RS00950 and IK5_RS00955.
- ATP + Butyrate <-> ADP + Butanoyl phosphate in the cytosol. Butyrate kinase, reversible (EC 2.7.2.7), encoded by IK5_RS18825 or WP_000115781.1.
- (S)-2-Acetolactate + H+ -> (R)-Acetoin + CO2 in the cytosol. acetolactate decarboxylase (EC 4.1.1.5), encoded by IK5_RS15395 or WP_000215025.1.
- R R 2 3 Butanediol + NAD+ <-> (R)-Acetoin + H+ + NADH in the cytosol. R R butanediol dehydrogenase (EC 1.1.1.4), encoded by IK5_RS16750.
- H+ + trans-Hex-2-enoyl-CoA + NADH <-> Hexanoyl-CoA (n-C6:0CoA) + NAD+ in the cytosol. acyl-CoA dehydrogenase (hexanoyl-CoA) (EC 1.3.8.1), encoded by IK5_RS15100.
- Hydroxymethylglutaryl-CoA -> Acetoacetate + Acetyl-CoA in the cytosol. Hydroxymethylglutaryl-CoA lyase (EC 4.1.3.4), encoded by IK5_RS02120 or WP_000775436.1.
- Acetoacetyl-CoA + H+ + NADPH -> (S)-3-hydroxybutanoyl-CoA(4-) + NADP+ in the cytosol. acetoacetyl-CoA reductase reversible, encoded by (IK5_RS04800 or IK5_RS27985 or WP_001007576.1 or WP_000538874.1) or (IK5_RS27985 or WP_000538874.1 or WP_001007576.1 or IK5_RS04800).
- (S,S)-2,3-Butanediol + NAD+ <-> (S)-Acetoin + H+ + NADH in the cytosol. (S,S)-Butane-2,3-diol:NAD+ oxidoreductase (EC 1.1.1.76), encoded by IK5_RS16750.
- crotonoyl-CoA(4-) + H+ + NADH <-> Butanoyl-CoA + NAD+ in the cytosol. acyl-CoA dehydrogenase (butanoyl-CoA) (EC 1.3.8.1), encoded by IK5_RS15100 or (IK5_RS23125 or IK5_RS27980 or IK5_RS05170 or IK5_RS01175 or IK5_RS27975).
- Butanoyl-CoA + FAD -> crotonoyl-CoA(4-) + FADH2 in the cytosol. acyl-CoA dehydrogenase (butanoyl-CoA), encoded by IK5_RS02105.